ecHuman-isozyme (HanhanXioyoge/ECOMAP): Reactions with no subsystem (part 52 of 103)
Organism: Homo sapiens
23914 reactions and 2328 genes.

12258. MAR07336_EXP_5
   keratan sulfate I biosynthesis, precursor 1 + UDP-N-acetylglucosamine → H+ + keratan sulfate I biosynthesis, precursor 2 + UDP  (Golgi apparatus)
   Genes: B3GNT4

12259. MAR07336_EXP_6
   keratan sulfate I biosynthesis, precursor 1 + UDP-N-acetylglucosamine → H+ + keratan sulfate I biosynthesis, precursor 2 + UDP  (Golgi apparatus)
   Genes: B3GNT8

12260. MAR07336_EXP_7
   keratan sulfate I biosynthesis, precursor 1 + UDP-N-acetylglucosamine → H+ + keratan sulfate I biosynthesis, precursor 2 + UDP  (Golgi apparatus)
   Genes: B3GNT3

12261. MAR07335_EXP_2, EC 2.4.99.6
   CMP-N-acetylneuraminate + l2fn2m2masn → CMP + H+ + keratan sulfate I biosynthesis, precursor 1  (Golgi apparatus)
   Genes: ST3GAL3

12262. MAR07333_EXP_2, EC 2.4.1.38
   fn2m2masn + 2 UDP-galactose → 2 H+ + l2fn2m2masn + 2 UDP  (Golgi apparatus)
   Genes: B4GALT2

12263. MAR07333_EXP_3, EC 2.4.1.38
   fn2m2masn + 2 UDP-galactose → 2 H+ + l2fn2m2masn + 2 UDP  (Golgi apparatus)
   Genes: B4GALT5

12264. MAR07333_EXP_4, EC 2.4.1.38
   fn2m2masn + 2 UDP-galactose → 2 H+ + l2fn2m2masn + 2 UDP  (Golgi apparatus)
   Genes: B4GALT3

12265. MAR08693_EXP_1, EC 2.4.1.145
   n2m2masn + UDP-N-acetylglucosamine → H+ + n3m2masn + UDP  (Golgi apparatus)
   Genes: MGAT4A

12266. MAR08694, EC 2.4.1.155
   n3m2masn + UDP-N-acetylglucosamine → H+ + n4m2masn + UDP  (Golgi apparatus)
   Genes: MGAT5

12267. MAR08695
   n4m2masn + UDP-N-acetylglucosamine → H+ + n5m2masn + UDP  (Golgi apparatus)

12268. MAR08693_EXP_2, EC 2.4.1.145
   n2m2masn + UDP-N-acetylglucosamine → H+ + n3m2masn + UDP  (Golgi apparatus)
   Genes: MGAT4B

12269. MAR08693_EXP_3, EC 2.4.1.145
   n2m2masn + UDP-N-acetylglucosamine → H+ + n3m2masn + UDP  (Golgi apparatus)
   Genes: MGAT4C

12270. MAR07324_EXP_2, EC 3.2.1.114
   2 H2O + nm4masn → 2 mannose + nm2masn  (Golgi apparatus)
   Genes: MAN2A2

12271. MAR07320_EXP_2, EC 3.2.1.113
   (alpha-D-mannosyl)5-beta-D-mannosyl-diacetylchitobiosyl-L-asparagine (protein) (C) + H2O → (alpha-D-mannosyl)4-beta-D-mannosyl-diacetylchitobiosyl-L-asparagine (protein) + mannose  (Golgi apparatus)
   Genes: MAN1C1

12272. MAR07320_EXP_3, EC 3.2.1.113
   (alpha-D-mannosyl)5-beta-D-mannosyl-diacetylchitobiosyl-L-asparagine (protein) (C) + H2O → (alpha-D-mannosyl)4-beta-D-mannosyl-diacetylchitobiosyl-L-asparagine (protein) + mannose  (Golgi apparatus)
   Genes: MAN1B1

12273. MAR07320_EXP_4, EC 3.2.1.113
   (alpha-D-mannosyl)5-beta-D-mannosyl-diacetylchitobiosyl-L-asparagine (protein) (C) + H2O → (alpha-D-mannosyl)4-beta-D-mannosyl-diacetylchitobiosyl-L-asparagine (protein) + mannose  (Golgi apparatus)
   Genes: MAN1A2

12274. MAR07315_EXP_2, EC 3.2.1.113
   (alpha-D-mannosyl)6-beta-D-mannosyl-diacetylchitobiosyl-L-asparagine (protein) (A) + H2O → (alpha-D-mannosyl)5-beta-D-mannosyl-diacetylchitobiosyl-L-asparagine (protein) (C) + mannose  (Golgi apparatus)
   Genes: MAN1C1

12275. MAR07315_EXP_3, EC 3.2.1.113
   (alpha-D-mannosyl)6-beta-D-mannosyl-diacetylchitobiosyl-L-asparagine (protein) (A) + H2O → (alpha-D-mannosyl)5-beta-D-mannosyl-diacetylchitobiosyl-L-asparagine (protein) (C) + mannose  (Golgi apparatus)
   Genes: MAN1B1

12276. MAR07315_EXP_4, EC 3.2.1.113
   (alpha-D-mannosyl)6-beta-D-mannosyl-diacetylchitobiosyl-L-asparagine (protein) (A) + H2O → (alpha-D-mannosyl)5-beta-D-mannosyl-diacetylchitobiosyl-L-asparagine (protein) (C) + mannose  (Golgi apparatus)
   Genes: MAN1A2

12277. MAR07310_EXP_2, EC 3.2.1.113
   (alpha-D-mannosyl)7-beta-D-mannosyl-diacetylchitobiosyl-L-asparagine, isoform A (protein) + H2O → (alpha-D-mannosyl)6-beta-D-mannosyl-diacetylchitobiosyl-L-asparagine (protein) (A) + mannose  (Golgi apparatus)
   Genes: MAN1C1

12278. MAR07310_EXP_3, EC 3.2.1.113
   (alpha-D-mannosyl)7-beta-D-mannosyl-diacetylchitobiosyl-L-asparagine, isoform A (protein) + H2O → (alpha-D-mannosyl)6-beta-D-mannosyl-diacetylchitobiosyl-L-asparagine (protein) (A) + mannose  (Golgi apparatus)
   Genes: MAN1B1

12279. MAR07310_EXP_4, EC 3.2.1.113
   (alpha-D-mannosyl)7-beta-D-mannosyl-diacetylchitobiosyl-L-asparagine, isoform A (protein) + H2O → (alpha-D-mannosyl)6-beta-D-mannosyl-diacetylchitobiosyl-L-asparagine (protein) (A) + mannose  (Golgi apparatus)
   Genes: MAN1A2

12280. MAR07313_EXP_1, EC 3.2.1.113
   (alpha-D-mannosyl)7-beta-D-mannosyl-diacetylchitobiosyl-L-asparagine, isoform A (protein) + H2O → (alpha-D-mannosyl)6-beta-D-mannosyl-diacetylchitobiosyl-L-asparagine (protein) (C) + mannose  (Golgi apparatus)
   Genes: MAN1A1

12281. MAR07319_EXP_1, EC 3.2.1.113
   (alpha-D-mannosyl)6-beta-D-mannosyl-diacetylchitobiosyl-L-asparagine (protein) (C) + H2O → (alpha-D-mannosyl)5-beta-D-mannosyl-diacetylchitobiosyl-L-asparagine (protein) (C) + mannose  (Golgi apparatus)
   Genes: MAN1A1

12282. MAR07319_EXP_2, EC 3.2.1.113
   (alpha-D-mannosyl)6-beta-D-mannosyl-diacetylchitobiosyl-L-asparagine (protein) (C) + H2O → (alpha-D-mannosyl)5-beta-D-mannosyl-diacetylchitobiosyl-L-asparagine (protein) (C) + mannose  (Golgi apparatus)
   Genes: MAN1C1

12283. MAR07319_EXP_3, EC 3.2.1.113
   (alpha-D-mannosyl)6-beta-D-mannosyl-diacetylchitobiosyl-L-asparagine (protein) (C) + H2O → (alpha-D-mannosyl)5-beta-D-mannosyl-diacetylchitobiosyl-L-asparagine (protein) (C) + mannose  (Golgi apparatus)
   Genes: MAN1B1

12284. MAR07319_EXP_4, EC 3.2.1.113
   (alpha-D-mannosyl)6-beta-D-mannosyl-diacetylchitobiosyl-L-asparagine (protein) (C) + H2O → (alpha-D-mannosyl)5-beta-D-mannosyl-diacetylchitobiosyl-L-asparagine (protein) (C) + mannose  (Golgi apparatus)
   Genes: MAN1A2

12285. MAR07313_EXP_2, EC 3.2.1.113
   (alpha-D-mannosyl)7-beta-D-mannosyl-diacetylchitobiosyl-L-asparagine, isoform A (protein) + H2O → (alpha-D-mannosyl)6-beta-D-mannosyl-diacetylchitobiosyl-L-asparagine (protein) (C) + mannose  (Golgi apparatus)
   Genes: MAN1C1

12286. MAR07313_EXP_3, EC 3.2.1.113
   (alpha-D-mannosyl)7-beta-D-mannosyl-diacetylchitobiosyl-L-asparagine, isoform A (protein) + H2O → (alpha-D-mannosyl)6-beta-D-mannosyl-diacetylchitobiosyl-L-asparagine (protein) (C) + mannose  (Golgi apparatus)
   Genes: MAN1B1

12287. MAR07313_EXP_4, EC 3.2.1.113
   (alpha-D-mannosyl)7-beta-D-mannosyl-diacetylchitobiosyl-L-asparagine, isoform A (protein) + H2O → (alpha-D-mannosyl)6-beta-D-mannosyl-diacetylchitobiosyl-L-asparagine (protein) (C) + mannose  (Golgi apparatus)
   Genes: MAN1A2

12288. Endomannosidase (Glc2Man-Producing), Golgi Apparatus, EC 3.2.1.96
   (alpha-D-Glucosyl)2-(alpha-D-mannosyl)8-beta-D-mannosyl-diacetylchitobiosyl-L-asparagine (protein) + H2O → (alpha-D-mannosyl)7-beta-D-mannosyl-diacetylchitobiosyl-L-asparagine, isoform A (protein) + (2)[Glucose-1,3]-Mannose Oligosaccharide  (Golgi apparatus)

12289. Endomannosidase (Glc3Man-Producing), Golgi Apparatus, EC 3.2.1.96
   (alpha-D-Glucosyl)3-(alpha-D-mannosyl)8-beta-D-mannosyl-diacetylchitobiosyl-L-asparagine (protein) + H2O → (alpha-D-mannosyl)7-beta-D-mannosyl-diacetylchitobiosyl-L-asparagine, isoform A (protein) + Glucose-1,2-(2)[Glucose-1,3]-Mannose Oligosaccharide  (Golgi apparatus)

12290. MAR00477
   2 bile-PC pool + PC-LD pool + PE-LD pool → phospholipids extracellular pool  (extracellular)

12291. Endomannosidase (M6Masnc-Producing), Golgi Apparatus, EC 3.2.1.96
   glucosyl-(alpha-D-mannosyl)7-beta-D-mannosyl-diacetylchitobiosyl-L-asparagine, isoform C (protein) + H2O → (alpha-D-mannosyl)6-beta-D-mannosyl-diacetylchitobiosyl-L-asparagine (protein) (C) + Glucose-1,3-Mannose Oligosaccharide  (Golgi apparatus)

12292. sn-Glycerol-3-phosphate:NAD+ 2-oxidoreductase, EC 1.1.1.8
   DHAP + H+ + NADH → NAD+ + sn-glycerol-3-phosphate  (peroxisome)
   Genes: GPD1L

12293. sn-Glycerol-3-phosphate:NAD+ 2-oxidoreductase, EC 1.1.1.8
   DHAP + H+ + NADH → NAD+ + sn-glycerol-3-phosphate  (peroxisome)
   Genes: GPD1

12294. Endomannosidase (M6Masnb2-Producing), Golgi Apparatus, EC 3.2.1.96
   glucosyl-(alpha-D-mannosyl)7-beta-D-mannosyl-diacetylchitobiosyl-L-asparagine, isoform B (protein) + H2O → (alpha-D-mannosyl)6-beta-D-mannosyl-diacetylchitobiosyl-L-asparagine (protein) (B2) + Glucose-1,3-Mannose Oligosaccharide  (Golgi apparatus)

12295. MAR07317_EXP_1, EC 3.2.1.113
   (alpha-D-mannosyl)6-beta-D-mannosyl-diacetylchitobiosyl-L-asparagine (protein) (B2) + H2O → (alpha-D-mannosyl)5-beta-D-mannosyl-diacetylchitobiosyl-L-asparagine (protein) (B1) + mannose  (Golgi apparatus)
   Genes: MAN1A1

12296. MAR07321_EXP_1, EC 3.2.1.113
   (alpha-D-mannosyl)5-beta-D-mannosyl-diacetylchitobiosyl-L-asparagine (protein) (B1) + H2O → (alpha-D-mannosyl)4-beta-D-mannosyl-diacetylchitobiosyl-L-asparagine (protein) + mannose  (Golgi apparatus)
   Genes: MAN1A1

12297. MAR07321_EXP_2, EC 3.2.1.113
   (alpha-D-mannosyl)5-beta-D-mannosyl-diacetylchitobiosyl-L-asparagine (protein) (B1) + H2O → (alpha-D-mannosyl)4-beta-D-mannosyl-diacetylchitobiosyl-L-asparagine (protein) + mannose  (Golgi apparatus)
   Genes: MAN1C1

12298. MAR07321_EXP_3, EC 3.2.1.113
   (alpha-D-mannosyl)5-beta-D-mannosyl-diacetylchitobiosyl-L-asparagine (protein) (B1) + H2O → (alpha-D-mannosyl)4-beta-D-mannosyl-diacetylchitobiosyl-L-asparagine (protein) + mannose  (Golgi apparatus)
   Genes: MAN1B1

12299. MAR07321_EXP_4, EC 3.2.1.113
   (alpha-D-mannosyl)5-beta-D-mannosyl-diacetylchitobiosyl-L-asparagine (protein) (B1) + H2O → (alpha-D-mannosyl)4-beta-D-mannosyl-diacetylchitobiosyl-L-asparagine (protein) + mannose  (Golgi apparatus)
   Genes: MAN1A2

12300. MAR07317_EXP_2, EC 3.2.1.113
   (alpha-D-mannosyl)6-beta-D-mannosyl-diacetylchitobiosyl-L-asparagine (protein) (B2) + H2O → (alpha-D-mannosyl)5-beta-D-mannosyl-diacetylchitobiosyl-L-asparagine (protein) (B1) + mannose  (Golgi apparatus)
   Genes: MAN1C1

12301. MAR07317_EXP_3, EC 3.2.1.113
   (alpha-D-mannosyl)6-beta-D-mannosyl-diacetylchitobiosyl-L-asparagine (protein) (B2) + H2O → (alpha-D-mannosyl)5-beta-D-mannosyl-diacetylchitobiosyl-L-asparagine (protein) (B1) + mannose  (Golgi apparatus)
   Genes: MAN1B1

12302. MAR07317_EXP_4, EC 3.2.1.113
   (alpha-D-mannosyl)6-beta-D-mannosyl-diacetylchitobiosyl-L-asparagine (protein) (B2) + H2O → (alpha-D-mannosyl)5-beta-D-mannosyl-diacetylchitobiosyl-L-asparagine (protein) (B1) + mannose  (Golgi apparatus)
   Genes: MAN1A2

12303. MAR07318_EXP_1, EC 3.2.1.113
   (alpha-D-mannosyl)6-beta-D-mannosyl-diacetylchitobiosyl-L-asparagine (protein) (B2) + H2O → (alpha-D-mannosyl)5-beta-D-mannosyl-diacetylchitobiosyl-L-asparagine (protein) (B2) + mannose  (Golgi apparatus)
   Genes: MAN1A1

12304. MAR07322_EXP_1, EC 3.2.1.113
   (alpha-D-mannosyl)5-beta-D-mannosyl-diacetylchitobiosyl-L-asparagine (protein) (B2) + H2O → (alpha-D-mannosyl)4-beta-D-mannosyl-diacetylchitobiosyl-L-asparagine (protein) + mannose  (Golgi apparatus)
   Genes: MAN1A1

12305. MAR07322_EXP_2, EC 3.2.1.113
   (alpha-D-mannosyl)5-beta-D-mannosyl-diacetylchitobiosyl-L-asparagine (protein) (B2) + H2O → (alpha-D-mannosyl)4-beta-D-mannosyl-diacetylchitobiosyl-L-asparagine (protein) + mannose  (Golgi apparatus)
   Genes: MAN1C1

12306. MAR07322_EXP_3, EC 3.2.1.113
   (alpha-D-mannosyl)5-beta-D-mannosyl-diacetylchitobiosyl-L-asparagine (protein) (B2) + H2O → (alpha-D-mannosyl)4-beta-D-mannosyl-diacetylchitobiosyl-L-asparagine (protein) + mannose  (Golgi apparatus)
   Genes: MAN1B1

12307. MAR07322_EXP_4, EC 3.2.1.113
   (alpha-D-mannosyl)5-beta-D-mannosyl-diacetylchitobiosyl-L-asparagine (protein) (B2) + H2O → (alpha-D-mannosyl)4-beta-D-mannosyl-diacetylchitobiosyl-L-asparagine (protein) + mannose  (Golgi apparatus)
   Genes: MAN1A2

12308. MAR07318_EXP_2, EC 3.2.1.113
   (alpha-D-mannosyl)6-beta-D-mannosyl-diacetylchitobiosyl-L-asparagine (protein) (B2) + H2O → (alpha-D-mannosyl)5-beta-D-mannosyl-diacetylchitobiosyl-L-asparagine (protein) (B2) + mannose  (Golgi apparatus)
   Genes: MAN1C1

12309. MAR07318_EXP_3, EC 3.2.1.113
   (alpha-D-mannosyl)6-beta-D-mannosyl-diacetylchitobiosyl-L-asparagine (protein) (B2) + H2O → (alpha-D-mannosyl)5-beta-D-mannosyl-diacetylchitobiosyl-L-asparagine (protein) (B2) + mannose  (Golgi apparatus)
   Genes: MAN1B1

12310. MAR07318_EXP_4, EC 3.2.1.113
   (alpha-D-mannosyl)6-beta-D-mannosyl-diacetylchitobiosyl-L-asparagine (protein) (B2) + H2O → (alpha-D-mannosyl)5-beta-D-mannosyl-diacetylchitobiosyl-L-asparagine (protein) (B2) + mannose  (Golgi apparatus)
   Genes: MAN1A2

12311. Endomannosidase (M5Masnb1-Producing), Golgi Apparatus, EC 3.2.1.96
   glucosyl-(alpha-D-mannosyl)6-beta-D-mannosyl-diacetylchitobiosyl-L-asparagine (protein) + H2O → (alpha-D-mannosyl)5-beta-D-mannosyl-diacetylchitobiosyl-L-asparagine (protein) (B1) + Glucose-1,3-Mannose Oligosaccharide  (Golgi apparatus)

12312. MAR00685
   fatty acid-LD-TG1 pool (liver tissue) → 0.0001 (10Z)-heptadecenoic acid + 0.0001 (11Z,14Z)-eicosadienoic acid + 0.0001 (11Z,14Z,17Z)-eicosatrienoic acid + 0.0001 (13Z)-eicosenoic acid + 0.0001 (13Z)-octadecenoic acid + 0.0001 (13Z,16Z)-docosadienoic acid + 0.0001 (4Z,7Z,10Z,13Z,16Z)-DPA + 0.0001 (6Z,9Z)-octadecadienoic acid + 0.0001 (6Z,9Z,12Z,15Z,18Z)-TPA + 0.0001 (6Z,9Z,12Z,15Z,18Z,21Z)-THA + 0.0001 (7Z)-octadecenoic acid + 0.0001 (7Z)-tetradecenoic acid + 0.0001 (9E)-tetradecenoic acid + 0.0001 (9Z,12Z,15Z,18Z)-TTA + 0.0001 (9Z,12Z,15Z,18Z,21Z)-TPA + 0.0001 10,13,16,19-docosatetraenoic acid + 0.0001 10,13,16-docosatriynoic acid + 0.0001 12,15,18,21-tetracosatetraenoic acid + 0.0001 13,16,19-docosatrienoic acid + 0.0001 7-palmitoleic acid + 0.0001 8,11-eicosadienoic acid + 0.0001 9-eicosenoic acid + 0.0001 9-heptadecylenic acid + 0.0001 adrenic acid + 0.0024 arachidonate + 0.0001 behenic acid + 0.0001 cerotic acid + 0.0001 cis-cetoleic acid + 0.0001 cis-erucic acid + 0.0001 cis-gondoic acid + 0.0208 cis-vaccenic acid + 0.0005 DHA + 0.0013 dihomo-gamma-linolenate + 0.0017 DPA + 0.0001 eicosanoate + 0.0001 elaidate + 0.0013 EPA + 0.0048 gamma-linolenate + 0.0001 heneicosanoic acid + 0.0001 lauric acid + 0.0001 lignocerate + 0.0741 linoleate + 0.0037 linolenate + 0.0001 margaric acid + 0.0001 mead acid + 0.0096 myristic acid + 0.0001 nervonic acid + 0.0001 nonadecylic acid + 0.122 oleate + 0.0001 omega-3-arachidonic acid + 0.64 palmitate + 0.0286 palmitolate + 0.0001 pentadecylic acid + 0.0001 physeteric acid + 0.082 stearate + 0.0028 stearidonic acid + 0.0001 tricosanoic acid + 0.0001 tridecylic acid + 0.0001 ximenic acid  (cytosol)

12313. MAR00932_EXP_25, EC 1.14.14.1
   arachidonate + H+ + NADPH + O2 → 8-HETE + H2O + NADP+  (cytosol)
   Genes: CYP2F1

12314. MAR00932_EXP_26, EC 1.14.14.1
   arachidonate + H+ + NADPH + O2 → 8-HETE + H2O + NADP+  (cytosol)
   Genes: CYP2A13

12315. MAR00932_EXP_27, EC 1.14.14.1
   arachidonate + H+ + NADPH + O2 → 8-HETE + H2O + NADP+  (cytosol)
   Genes: CYP2A7

12316. MAR00932_EXP_28, EC 1.14.14.1
   arachidonate + H+ + NADPH + O2 → 8-HETE + H2O + NADP+  (cytosol)
   Genes: CYP2A6

12317. MAR00932_EXP_3, EC 1.14.14.1
   arachidonate + H+ + NADPH + O2 → 8-HETE + H2O + NADP+  (cytosol)
   Genes: CYP3A5

12318. MAR00932_EXP_4, EC 1.14.14.1
   arachidonate + H+ + NADPH + O2 → 8-HETE + H2O + NADP+  (cytosol)
   Genes: CYP2C18

12319. MAR00932_EXP_5, EC 1.14.14.1
   arachidonate + H+ + NADPH + O2 → 8-HETE + H2O + NADP+  (cytosol)
   Genes: CYP2E1

12320. MAR00932_EXP_6, EC 1.14.14.1
   arachidonate + H+ + NADPH + O2 → 8-HETE + H2O + NADP+  (cytosol)
   Genes: CYP2J2

12321. MAR00932_EXP_7, EC 1.14.14.1
   arachidonate + H+ + NADPH + O2 → 8-HETE + H2O + NADP+  (cytosol)
   Genes: CYP19A1

12322. MAR00932_EXP_8, EC 1.14.14.1
   arachidonate + H+ + NADPH + O2 → 8-HETE + H2O + NADP+  (cytosol)
   Genes: CYP1B1

12323. MAR00932_EXP_9, EC 1.14.14.1
   arachidonate + H+ + NADPH + O2 → 8-HETE + H2O + NADP+  (cytosol)
   Genes: CYP2C9

12324. MAR00933_EXP_1, EC 1.14.14.1
   arachidonate + H+ + NADPH + O2 → 9-HETE + H2O + NADP+  (cytosol)
   Genes: CYP3A43

12325. MAR00933_EXP_10, EC 1.14.14.1
   arachidonate + H+ + NADPH + O2 → 9-HETE + H2O + NADP+  (cytosol)
   Genes: CYP2C8

12326. MAR00933_EXP_11, EC 1.14.14.1
   arachidonate + H+ + NADPH + O2 → 9-HETE + H2O + NADP+  (cytosol)
   Genes: CYP1A1

12327. MAR00933_EXP_12, EC 1.14.14.1
   arachidonate + H+ + NADPH + O2 → 9-HETE + H2O + NADP+  (cytosol)
   Genes: CYP1A2

12328. MAR00933_EXP_13, EC 1.14.14.1
   arachidonate + H+ + NADPH + O2 → 9-HETE + H2O + NADP+  (cytosol)
   Genes: CYP4B1

12329. MAR00933_EXP_14, EC 1.14.14.1
   arachidonate + H+ + NADPH + O2 → 9-HETE + H2O + NADP+  (cytosol)
   Genes: CYP2U1

12330. MAR00933_EXP_15, EC 1.14.14.1
   arachidonate + H+ + NADPH + O2 → 9-HETE + H2O + NADP+  (cytosol)
   Genes: CYP3A4

12331. MAR00933_EXP_16, EC 1.14.14.1
   arachidonate + H+ + NADPH + O2 → 9-HETE + H2O + NADP+  (cytosol)
   Genes: CYP3A7

12332. MAR00933_EXP_17, EC 1.14.14.1
   arachidonate + H+ + NADPH + O2 → 9-HETE + H2O + NADP+  (cytosol)
   Genes: CYP2C19

12333. MAR00933_EXP_18, EC 1.14.14.1
   arachidonate + H+ + NADPH + O2 → 9-HETE + H2O + NADP+  (cytosol)
   Genes: CYP2S1

12334. MAR00933_EXP_19, EC 1.14.14.1
   arachidonate + H+ + NADPH + O2 → 9-HETE + H2O + NADP+  (cytosol)
   Genes: CYP4F11

12335. MAR00933_EXP_2, EC 1.14.14.1
   arachidonate + H+ + NADPH + O2 → 9-HETE + H2O + NADP+  (cytosol)
   Genes: CYP2D6

12336. MAR00933_EXP_20, EC 1.14.14.1
   arachidonate + H+ + NADPH + O2 → 9-HETE + H2O + NADP+  (cytosol)
   Genes: CYP4Z1

12337. MAR00933_EXP_21, EC 1.14.14.1
   arachidonate + H+ + NADPH + O2 → 9-HETE + H2O + NADP+  (cytosol)
   Genes: CYP4F12

12338. MAR00933_EXP_22, EC 1.14.14.1
   arachidonate + H+ + NADPH + O2 → 9-HETE + H2O + NADP+  (cytosol)
   Genes: CYP4X1

12339. MAR00933_EXP_23, EC 1.14.14.1
   arachidonate + H+ + NADPH + O2 → 9-HETE + H2O + NADP+  (cytosol)
   Genes: CYP4F8

12340. MAR00933_EXP_24, EC 1.14.14.1
   arachidonate + H+ + NADPH + O2 → 9-HETE + H2O + NADP+  (cytosol)
   Genes: CYP2B6

12341. MAR00933_EXP_25, EC 1.14.14.1
   arachidonate + H+ + NADPH + O2 → 9-HETE + H2O + NADP+  (cytosol)
   Genes: CYP2F1

12342. MAR00933_EXP_26, EC 1.14.14.1
   arachidonate + H+ + NADPH + O2 → 9-HETE + H2O + NADP+  (cytosol)
   Genes: CYP2A13

12343. MAR00933_EXP_27, EC 1.14.14.1
   arachidonate + H+ + NADPH + O2 → 9-HETE + H2O + NADP+  (cytosol)
   Genes: CYP2A7

12344. MAR00933_EXP_28, EC 1.14.14.1
   arachidonate + H+ + NADPH + O2 → 9-HETE + H2O + NADP+  (cytosol)
   Genes: CYP2A6

12345. MAR00933_EXP_3, EC 1.14.14.1
   arachidonate + H+ + NADPH + O2 → 9-HETE + H2O + NADP+  (cytosol)
   Genes: CYP3A5

12346. MAR00933_EXP_4, EC 1.14.14.1
   arachidonate + H+ + NADPH + O2 → 9-HETE + H2O + NADP+  (cytosol)
   Genes: CYP2C18

12347. MAR00933_EXP_5, EC 1.14.14.1
   arachidonate + H+ + NADPH + O2 → 9-HETE + H2O + NADP+  (cytosol)
   Genes: CYP2E1

12348. MAR00933_EXP_6, EC 1.14.14.1
   arachidonate + H+ + NADPH + O2 → 9-HETE + H2O + NADP+  (cytosol)
   Genes: CYP2J2

12349. MAR00933_EXP_7, EC 1.14.14.1
   arachidonate + H+ + NADPH + O2 → 9-HETE + H2O + NADP+  (cytosol)
   Genes: CYP19A1

12350. MAR00933_EXP_8, EC 1.14.14.1
   arachidonate + H+ + NADPH + O2 → 9-HETE + H2O + NADP+  (cytosol)
   Genes: CYP1B1

12351. MAR00933_EXP_9, EC 1.14.14.1
   arachidonate + H+ + NADPH + O2 → 9-HETE + H2O + NADP+  (cytosol)
   Genes: CYP2C9

12352. MAR00934_EXP_1, EC 1.14.14.1, 1.14.15.3
   arachidonate + H+ + NADPH + O2 → 10-HETE + H2O + NADP+  (cytosol)
   Genes: CYP3A43

12353. MAR20008
   10-HETE + NAD+ → H+ + NADH + 20-oxo-(5Z,8Z,11Z,14Z)-eicosatetraenoate  (cytosol)
   Genes: ADH4

12354. MAR20006
   H2O + NAD+ + 20-oxo-(5Z,8Z,11Z,14Z)-eicosatetraenoate → 2 H+ + NADH + (5Z,8Z,11Z,14Z)-eicosatetraenedioate  (cytosol)
   Genes: ADH4

12355. MAR20006
   H2O + NAD+ + 20-oxo-(5Z,8Z,11Z,14Z)-eicosatetraenoate → 2 H+ + NADH + (5Z,8Z,11Z,14Z)-eicosatetraenedioate  (cytosol)
   Genes: ADH5

12356. MAR20008
   10-HETE + NAD+ → H+ + NADH + 20-oxo-(5Z,8Z,11Z,14Z)-eicosatetraenoate  (cytosol)
   Genes: ADH5

12357. MAR00934_EXP_10, EC 1.14.14.1, 1.14.15.3
   arachidonate + H+ + NADPH + O2 → 10-HETE + H2O + NADP+  (cytosol)
   Genes: CYP2C8

12358. MAR00934_EXP_11, EC 1.14.14.1, 1.14.15.3
   arachidonate + H+ + NADPH + O2 → 10-HETE + H2O + NADP+  (cytosol)
   Genes: CYP1A1

12359. MAR00934_EXP_12, EC 1.14.14.1, 1.14.15.3
   arachidonate + H+ + NADPH + O2 → 10-HETE + H2O + NADP+  (cytosol)
   Genes: CYP1A2

12360. MAR00934_EXP_13, EC 1.14.14.1, 1.14.15.3
   arachidonate + H+ + NADPH + O2 → 10-HETE + H2O + NADP+  (cytosol)
   Genes: CYP4B1

12361. MAR00934_EXP_14, EC 1.14.14.1, 1.14.15.3
   arachidonate + H+ + NADPH + O2 → 10-HETE + H2O + NADP+  (cytosol)
   Genes: CYP2U1

12362. MAR00934_EXP_15, EC 1.14.14.1, 1.14.15.3
   arachidonate + H+ + NADPH + O2 → 10-HETE + H2O + NADP+  (cytosol)
   Genes: CYP3A4

12363. MAR00934_EXP_16, EC 1.14.14.1, 1.14.15.3
   arachidonate + H+ + NADPH + O2 → 10-HETE + H2O + NADP+  (cytosol)
   Genes: CYP3A7

12364. MAR00934_EXP_17, EC 1.14.14.1, 1.14.15.3
   arachidonate + H+ + NADPH + O2 → 10-HETE + H2O + NADP+  (cytosol)
   Genes: CYP2C19

12365. MAR00934_EXP_18, EC 1.14.14.1, 1.14.15.3
   arachidonate + H+ + NADPH + O2 → 10-HETE + H2O + NADP+  (cytosol)
   Genes: CYP2S1

12366. MAR00934_EXP_19, EC 1.14.14.1, 1.14.15.3
   arachidonate + H+ + NADPH + O2 → 10-HETE + H2O + NADP+  (cytosol)
   Genes: CYP4F11

12367. MAR00686
   fatty acid-LD-TG2 pool (liver tissue) → 0.0001 (10Z)-heptadecenoic acid + 0.0001 (11Z,14Z)-eicosadienoic acid + 0.0001 (11Z,14Z,17Z)-eicosatrienoic acid + 0.0001 (13Z)-eicosenoic acid + 0.0001 (13Z)-octadecenoic acid + 0.0001 (13Z,16Z)-docosadienoic acid + 0.0016 (4Z,7Z,10Z,13Z,16Z)-DPA + 0.0001 (6Z,9Z)-octadecadienoic acid + 0.0001 (6Z,9Z,12Z,15Z,18Z)-TPA + 0.0001 (6Z,9Z,12Z,15Z,18Z,21Z)-THA + 0.0001 (7Z)-octadecenoic acid + 0.0001 (7Z)-tetradecenoic acid + 0.0001 (9E)-tetradecenoic acid + 0.0001 (9Z,12Z,15Z,18Z)-TTA + 0.0001 (9Z,12Z,15Z,18Z,21Z)-TPA + 0.0001 10,13,16,19-docosatetraenoic acid + 0.0001 10,13,16-docosatriynoic acid + 0.0001 12,15,18,21-tetracosatetraenoic acid + 0.0001 13,16,19-docosatrienoic acid + 0.0001 7-palmitoleic acid + 0.0001 8,11-eicosadienoic acid + 0.0001 9-eicosenoic acid + 0.0001 9-heptadecylenic acid + 0.0032 adrenic acid + 0.0521 arachidonate + 0.0001 behenic acid + 0.0001 cerotic acid + 0.0001 cis-cetoleic acid + 0.0001 cis-erucic acid + 0.0001 cis-gondoic acid + 0.0217 cis-vaccenic acid + 0.0081 DHA + 0.0023 dihomo-gamma-linolenate + 0.0018 DPA + 0.0001 eicosanoate + 0.0001 elaidate + 0.0003 EPA + 0.003 gamma-linolenate + 0.0001 heneicosanoic acid + 0.0001 lauric acid + 0.0001 lignocerate + 0.281 linoleate + 0.0119 linolenate + 0.0001 margaric acid + 0.0001 mead acid + 0.0024 myristic acid + 0.0001 nervonic acid + 0.0001 nonadecylic acid + 0.4226 oleate + 0.0001 omega-3-arachidonic acid + 0.12 palmitate + 0.0229 palmitolate + 0.0001 pentadecylic acid + 0.0001 physeteric acid + 0.0384 stearate + 0.0025 stearidonic acid + 0.0001 tricosanoic acid + 0.0001 tridecylic acid + 0.0001 ximenic acid  (cytosol)

12368. MAR00934_EXP_2, EC 1.14.14.1, 1.14.15.3
   arachidonate + H+ + NADPH + O2 → 10-HETE + H2O + NADP+  (cytosol)
   Genes: CYP2D6

12369. MAR00934_EXP_20, EC 1.14.14.1, 1.14.15.3
   arachidonate + H+ + NADPH + O2 → 10-HETE + H2O + NADP+  (cytosol)
   Genes: CYP4Z1

12370. MAR00934_EXP_21, EC 1.14.14.1, 1.14.15.3
   arachidonate + H+ + NADPH + O2 → 10-HETE + H2O + NADP+  (cytosol)
   Genes: CYP4F12

12371. MAR00934_EXP_22, EC 1.14.14.1, 1.14.15.3
   arachidonate + H+ + NADPH + O2 → 10-HETE + H2O + NADP+  (cytosol)
   Genes: CYP4X1

12372. MAR00934_EXP_23, EC 1.14.14.1, 1.14.15.3
   arachidonate + H+ + NADPH + O2 → 10-HETE + H2O + NADP+  (cytosol)
   Genes: CYP4F8

12373. MAR00934_EXP_24, EC 1.14.14.1, 1.14.15.3
   arachidonate + H+ + NADPH + O2 → 10-HETE + H2O + NADP+  (cytosol)
   Genes: CYP2B6

12374. MAR00934_EXP_25, EC 1.14.14.1, 1.14.15.3
   arachidonate + H+ + NADPH + O2 → 10-HETE + H2O + NADP+  (cytosol)
   Genes: CYP2F1

12375. MAR00934_EXP_26, EC 1.14.14.1, 1.14.15.3
   arachidonate + H+ + NADPH + O2 → 10-HETE + H2O + NADP+  (cytosol)
   Genes: CYP2A13

12376. MAR00934_EXP_27, EC 1.14.14.1, 1.14.15.3
   arachidonate + H+ + NADPH + O2 → 10-HETE + H2O + NADP+  (cytosol)
   Genes: CYP2A7

12377. MAR00934_EXP_28, EC 1.14.14.1, 1.14.15.3
   arachidonate + H+ + NADPH + O2 → 10-HETE + H2O + NADP+  (cytosol)
   Genes: CYP2A6

12378. MAR00934_EXP_29, EC 1.14.14.1, 1.14.15.3
   arachidonate + H+ + NADPH + O2 → 10-HETE + H2O + NADP+  (cytosol)
   Genes: CYP4A22

12379. MAR00934_EXP_3, EC 1.14.14.1, 1.14.15.3
   arachidonate + H+ + NADPH + O2 → 10-HETE + H2O + NADP+  (cytosol)
   Genes: CYP3A5

12380. MAR00934_EXP_30, EC 1.14.14.1, 1.14.15.3
   arachidonate + H+ + NADPH + O2 → 10-HETE + H2O + NADP+  (cytosol)
   Genes: CYP4A11

12381. MAR00934_EXP_4, EC 1.14.14.1, 1.14.15.3
   arachidonate + H+ + NADPH + O2 → 10-HETE + H2O + NADP+  (cytosol)
   Genes: CYP2C18

12382. MAR00934_EXP_5, EC 1.14.14.1, 1.14.15.3
   arachidonate + H+ + NADPH + O2 → 10-HETE + H2O + NADP+  (cytosol)
   Genes: CYP2E1

12383. MAR00934_EXP_6, EC 1.14.14.1, 1.14.15.3
   arachidonate + H+ + NADPH + O2 → 10-HETE + H2O + NADP+  (cytosol)
   Genes: CYP2J2

12384. MAR00934_EXP_7, EC 1.14.14.1, 1.14.15.3
   arachidonate + H+ + NADPH + O2 → 10-HETE + H2O + NADP+  (cytosol)
   Genes: CYP19A1

12385. MAR00934_EXP_8, EC 1.14.14.1, 1.14.15.3
   arachidonate + H+ + NADPH + O2 → 10-HETE + H2O + NADP+  (cytosol)
   Genes: CYP1B1

12386. MAR00934_EXP_9, EC 1.14.14.1, 1.14.15.3
   arachidonate + H+ + NADPH + O2 → 10-HETE + H2O + NADP+  (cytosol)
   Genes: CYP2C9

12387. MAR00935_EXP_1, EC 1.14.14.1
   arachidonate + H+ + NADPH + O2 → 11-HETE + H2O + NADP+  (cytosol)
   Genes: CYP3A43

12388. MAR00935_EXP_10, EC 1.14.14.1
   arachidonate + H+ + NADPH + O2 → 11-HETE + H2O + NADP+  (cytosol)
   Genes: CYP2C8

12389. MAR00935_EXP_11, EC 1.14.14.1
   arachidonate + H+ + NADPH + O2 → 11-HETE + H2O + NADP+  (cytosol)
   Genes: CYP1A1

12390. MAR00935_EXP_12, EC 1.14.14.1
   arachidonate + H+ + NADPH + O2 → 11-HETE + H2O + NADP+  (cytosol)
   Genes: CYP1A2

12391. MAR00935_EXP_13, EC 1.14.14.1
   arachidonate + H+ + NADPH + O2 → 11-HETE + H2O + NADP+  (cytosol)
   Genes: CYP4B1

12392. MAR00935_EXP_14, EC 1.14.14.1
   arachidonate + H+ + NADPH + O2 → 11-HETE + H2O + NADP+  (cytosol)
   Genes: CYP2U1

12393. MAR00935_EXP_15, EC 1.14.14.1
   arachidonate + H+ + NADPH + O2 → 11-HETE + H2O + NADP+  (cytosol)
   Genes: CYP3A4

12394. MAR00935_EXP_16, EC 1.14.14.1
   arachidonate + H+ + NADPH + O2 → 11-HETE + H2O + NADP+  (cytosol)
   Genes: CYP3A7

12395. MAR00935_EXP_17, EC 1.14.14.1
   arachidonate + H+ + NADPH + O2 → 11-HETE + H2O + NADP+  (cytosol)
   Genes: CYP2C19

12396. MAR00935_EXP_18, EC 1.14.14.1
   arachidonate + H+ + NADPH + O2 → 11-HETE + H2O + NADP+  (cytosol)
   Genes: CYP2S1

12397. MAR00935_EXP_19, EC 1.14.14.1
   arachidonate + H+ + NADPH + O2 → 11-HETE + H2O + NADP+  (cytosol)
   Genes: CYP4F11

12398. MAR00935_EXP_2, EC 1.14.14.1
   arachidonate + H+ + NADPH + O2 → 11-HETE + H2O + NADP+  (cytosol)
   Genes: CYP2D6

12399. MAR00935_EXP_20, EC 1.14.14.1
   arachidonate + H+ + NADPH + O2 → 11-HETE + H2O + NADP+  (cytosol)
   Genes: CYP4Z1

12400. MAR00935_EXP_21, EC 1.14.14.1
   arachidonate + H+ + NADPH + O2 → 11-HETE + H2O + NADP+  (cytosol)
   Genes: CYP4F12

12401. MAR00935_EXP_22, EC 1.14.14.1
   arachidonate + H+ + NADPH + O2 → 11-HETE + H2O + NADP+  (cytosol)
   Genes: CYP4X1

12402. MAR00935_EXP_23, EC 1.14.14.1
   arachidonate + H+ + NADPH + O2 → 11-HETE + H2O + NADP+  (cytosol)
   Genes: CYP4F8

12403. MAR00935_EXP_24, EC 1.14.14.1
   arachidonate + H+ + NADPH + O2 → 11-HETE + H2O + NADP+  (cytosol)
   Genes: CYP2B6

12404. MAR00935_EXP_25, EC 1.14.14.1
   arachidonate + H+ + NADPH + O2 → 11-HETE + H2O + NADP+  (cytosol)
   Genes: CYP2F1

12405. MAR00935_EXP_26, EC 1.14.14.1
   arachidonate + H+ + NADPH + O2 → 11-HETE + H2O + NADP+  (cytosol)
   Genes: CYP2A13

12406. MAR00935_EXP_27, EC 1.14.14.1
   arachidonate + H+ + NADPH + O2 → 11-HETE + H2O + NADP+  (cytosol)
   Genes: CYP2A7

12407. MAR00935_EXP_28, EC 1.14.14.1
   arachidonate + H+ + NADPH + O2 → 11-HETE + H2O + NADP+  (cytosol)
   Genes: CYP2A6

12408. MAR00935_EXP_3, EC 1.14.14.1
   arachidonate + H+ + NADPH + O2 → 11-HETE + H2O + NADP+  (cytosol)
   Genes: CYP3A5

12409. MAR00935_EXP_4, EC 1.14.14.1
   arachidonate + H+ + NADPH + O2 → 11-HETE + H2O + NADP+  (cytosol)
   Genes: CYP2C18

12410. MAR00935_EXP_5, EC 1.14.14.1
   arachidonate + H+ + NADPH + O2 → 11-HETE + H2O + NADP+  (cytosol)
   Genes: CYP2E1

12411. MAR00935_EXP_6, EC 1.14.14.1
   arachidonate + H+ + NADPH + O2 → 11-HETE + H2O + NADP+  (cytosol)
   Genes: CYP2J2

12412. MAR00935_EXP_7, EC 1.14.14.1
   arachidonate + H+ + NADPH + O2 → 11-HETE + H2O + NADP+  (cytosol)
   Genes: CYP19A1

12413. MAR00935_EXP_8, EC 1.14.14.1
   arachidonate + H+ + NADPH + O2 → 11-HETE + H2O + NADP+  (cytosol)
   Genes: CYP1B1

12414. MAR00935_EXP_9, EC 1.14.14.1
   arachidonate + H+ + NADPH + O2 → 11-HETE + H2O + NADP+  (cytosol)
   Genes: CYP2C9

12415. MAR00936_EXP_1, EC 1.14.14.1
   arachidonate + H+ + NADPH + O2 → 13-HETE + H2O + NADP+  (cytosol)
   Genes: CYP3A43

12416. MAR00936_EXP_10, EC 1.14.14.1
   arachidonate + H+ + NADPH + O2 → 13-HETE + H2O + NADP+  (cytosol)
   Genes: CYP2C8

12417. MAR00936_EXP_11, EC 1.14.14.1
   arachidonate + H+ + NADPH + O2 → 13-HETE + H2O + NADP+  (cytosol)
   Genes: CYP1A1

12418. MAR00687
   fatty acid-LD-TG3 pool (liver tissue) → 0.0001 (10Z)-heptadecenoic acid + 0.0001 (11Z,14Z)-eicosadienoic acid + 0.0001 (11Z,14Z,17Z)-eicosatrienoic acid + 0.0001 (13Z)-eicosenoic acid + 0.0001 (13Z)-octadecenoic acid + 0.0001 (13Z,16Z)-docosadienoic acid + 0.0011 (4Z,7Z,10Z,13Z,16Z)-DPA + 0.0001 (6Z,9Z)-octadecadienoic acid + 0.0001 (6Z,9Z,12Z,15Z,18Z)-TPA + 0.0001 (6Z,9Z,12Z,15Z,18Z,21Z)-THA + 0.0001 (7Z)-octadecenoic acid + 0.0001 (7Z)-tetradecenoic acid + 0.0001 (9E)-tetradecenoic acid + 0.0001 (9Z,12Z,15Z,18Z)-TTA + 0.0001 (9Z,12Z,15Z,18Z,21Z)-TPA + 0.0001 10,13,16,19-docosatetraenoic acid + 0.0001 10,13,16-docosatriynoic acid + 0.0001 12,15,18,21-tetracosatetraenoic acid + 0.0001 13,16,19-docosatrienoic acid + 0.0001 7-palmitoleic acid + 0.0001 8,11-eicosadienoic acid + 0.0001 9-eicosenoic acid + 0.0001 9-heptadecylenic acid + 0.0022 adrenic acid + 0.0264 arachidonate + 0.0001 behenic acid + 0.0001 cerotic acid + 0.0001 cis-cetoleic acid + 0.0001 cis-erucic acid + 0.0001 cis-gondoic acid + 0.0194 cis-vaccenic acid + 0.0221 DHA + 0.0141 dihomo-gamma-linolenate + 0.0038 DPA + 0.0001 eicosanoate + 0.0001 elaidate + 0.0035 EPA + 0.0081 gamma-linolenate + 0.0001 heneicosanoic acid + 0.0001 lauric acid + 0.0001 lignocerate + 0.278 linoleate + 0.0023 linolenate + 0.0001 margaric acid + 0.0001 mead acid + 0.003 myristic acid + 0.0001 nervonic acid + 0.0001 nonadecylic acid + 0.4519 oleate + 0.0001 omega-3-arachidonic acid + 0.0849 palmitate + 0.014 palmitolate + 0.0001 pentadecylic acid + 0.0001 physeteric acid + 0.0584 stearate + 0.0026 stearidonic acid + 0.0001 tricosanoic acid + 0.0001 tridecylic acid + 0.0001 ximenic acid  (cytosol)

12419. MAR00936_EXP_12, EC 1.14.14.1
   arachidonate + H+ + NADPH + O2 → 13-HETE + H2O + NADP+  (cytosol)
   Genes: CYP1A2

12420. MAR00936_EXP_13, EC 1.14.14.1
   arachidonate + H+ + NADPH + O2 → 13-HETE + H2O + NADP+  (cytosol)
   Genes: CYP4B1

12421. MAR00936_EXP_14, EC 1.14.14.1
   arachidonate + H+ + NADPH + O2 → 13-HETE + H2O + NADP+  (cytosol)
   Genes: CYP2U1

12422. MAR00936_EXP_15, EC 1.14.14.1
   arachidonate + H+ + NADPH + O2 → 13-HETE + H2O + NADP+  (cytosol)
   Genes: CYP3A4

12423. MAR00936_EXP_16, EC 1.14.14.1
   arachidonate + H+ + NADPH + O2 → 13-HETE + H2O + NADP+  (cytosol)
   Genes: CYP3A7

12424. MAR00936_EXP_17, EC 1.14.14.1
   arachidonate + H+ + NADPH + O2 → 13-HETE + H2O + NADP+  (cytosol)
   Genes: CYP2C19

12425. MAR00936_EXP_18, EC 1.14.14.1
   arachidonate + H+ + NADPH + O2 → 13-HETE + H2O + NADP+  (cytosol)
   Genes: CYP2S1

12426. MAR00936_EXP_19, EC 1.14.14.1
   arachidonate + H+ + NADPH + O2 → 13-HETE + H2O + NADP+  (cytosol)
   Genes: CYP4F11

12427. MAR00936_EXP_2, EC 1.14.14.1
   arachidonate + H+ + NADPH + O2 → 13-HETE + H2O + NADP+  (cytosol)
   Genes: CYP2D6

12428. MAR00936_EXP_20, EC 1.14.14.1
   arachidonate + H+ + NADPH + O2 → 13-HETE + H2O + NADP+  (cytosol)
   Genes: CYP4Z1

12429. MAR00936_EXP_21, EC 1.14.14.1
   arachidonate + H+ + NADPH + O2 → 13-HETE + H2O + NADP+  (cytosol)
   Genes: CYP4F12

12430. MAR00936_EXP_22, EC 1.14.14.1
   arachidonate + H+ + NADPH + O2 → 13-HETE + H2O + NADP+  (cytosol)
   Genes: CYP4X1

12431. MAR00936_EXP_23, EC 1.14.14.1
   arachidonate + H+ + NADPH + O2 → 13-HETE + H2O + NADP+  (cytosol)
   Genes: CYP4F8

12432. MAR00936_EXP_24, EC 1.14.14.1
   arachidonate + H+ + NADPH + O2 → 13-HETE + H2O + NADP+  (cytosol)
   Genes: CYP2B6

12433. MAR00936_EXP_25, EC 1.14.14.1
   arachidonate + H+ + NADPH + O2 → 13-HETE + H2O + NADP+  (cytosol)
   Genes: CYP2F1

12434. MAR00936_EXP_26, EC 1.14.14.1
   arachidonate + H+ + NADPH + O2 → 13-HETE + H2O + NADP+  (cytosol)
   Genes: CYP2A13

12435. MAR00936_EXP_27, EC 1.14.14.1
   arachidonate + H+ + NADPH + O2 → 13-HETE + H2O + NADP+  (cytosol)
   Genes: CYP2A7

12436. MAR00936_EXP_28, EC 1.14.14.1
   arachidonate + H+ + NADPH + O2 → 13-HETE + H2O + NADP+  (cytosol)
   Genes: CYP2A6

12437. MAR00936_EXP_3, EC 1.14.14.1
   arachidonate + H+ + NADPH + O2 → 13-HETE + H2O + NADP+  (cytosol)
   Genes: CYP3A5

12438. MAR00936_EXP_4, EC 1.14.14.1
   arachidonate + H+ + NADPH + O2 → 13-HETE + H2O + NADP+  (cytosol)
   Genes: CYP2C18

12439. MAR00936_EXP_5, EC 1.14.14.1
   arachidonate + H+ + NADPH + O2 → 13-HETE + H2O + NADP+  (cytosol)
   Genes: CYP2E1

12440. MAR00936_EXP_6, EC 1.14.14.1
   arachidonate + H+ + NADPH + O2 → 13-HETE + H2O + NADP+  (cytosol)
   Genes: CYP2J2

12441. MAR00936_EXP_7, EC 1.14.14.1
   arachidonate + H+ + NADPH + O2 → 13-HETE + H2O + NADP+  (cytosol)
   Genes: CYP19A1

12442. MAR00936_EXP_8, EC 1.14.14.1
   arachidonate + H+ + NADPH + O2 → 13-HETE + H2O + NADP+  (cytosol)
   Genes: CYP1B1

12443. MAR00936_EXP_9, EC 1.14.14.1
   arachidonate + H+ + NADPH + O2 → 13-HETE + H2O + NADP+  (cytosol)
   Genes: CYP2C9

12444. MAR00937_EXP_1, EC 1.14.14.1
   arachidonate + H+ + NADPH + O2 → 16(R)-HETE + H2O + NADP+  (cytosol)
   Genes: CYP3A43

12445. MAR00937_EXP_10, EC 1.14.14.1
   arachidonate + H+ + NADPH + O2 → 16(R)-HETE + H2O + NADP+  (cytosol)
   Genes: CYP2C8

12446. MAR00937_EXP_11, EC 1.14.14.1
   arachidonate + H+ + NADPH + O2 → 16(R)-HETE + H2O + NADP+  (cytosol)
   Genes: CYP1A1

12447. MAR00937_EXP_12, EC 1.14.14.1
   arachidonate + H+ + NADPH + O2 → 16(R)-HETE + H2O + NADP+  (cytosol)
   Genes: CYP1A2

12448. MAR00937_EXP_13, EC 1.14.14.1
   arachidonate + H+ + NADPH + O2 → 16(R)-HETE + H2O + NADP+  (cytosol)
   Genes: CYP4B1

12449. MAR00937_EXP_14, EC 1.14.14.1
   arachidonate + H+ + NADPH + O2 → 16(R)-HETE + H2O + NADP+  (cytosol)
   Genes: CYP2U1

12450. MAR00937_EXP_15, EC 1.14.14.1
   arachidonate + H+ + NADPH + O2 → 16(R)-HETE + H2O + NADP+  (cytosol)
   Genes: CYP3A4

12451. MAR00937_EXP_16, EC 1.14.14.1
   arachidonate + H+ + NADPH + O2 → 16(R)-HETE + H2O + NADP+  (cytosol)
   Genes: CYP3A7

12452. MAR00937_EXP_17, EC 1.14.14.1
   arachidonate + H+ + NADPH + O2 → 16(R)-HETE + H2O + NADP+  (cytosol)
   Genes: CYP2C19

12453. MAR00937_EXP_18, EC 1.14.14.1
   arachidonate + H+ + NADPH + O2 → 16(R)-HETE + H2O + NADP+  (cytosol)
   Genes: CYP2S1

12454. MAR00937_EXP_19, EC 1.14.14.1
   arachidonate + H+ + NADPH + O2 → 16(R)-HETE + H2O + NADP+  (cytosol)
   Genes: CYP4F11

12455. MAR00937_EXP_2, EC 1.14.14.1
   arachidonate + H+ + NADPH + O2 → 16(R)-HETE + H2O + NADP+  (cytosol)
   Genes: CYP2D6

12456. MAR00937_EXP_20, EC 1.14.14.1
   arachidonate + H+ + NADPH + O2 → 16(R)-HETE + H2O + NADP+  (cytosol)
   Genes: CYP4Z1

12457. MAR00937_EXP_21, EC 1.14.14.1
   arachidonate + H+ + NADPH + O2 → 16(R)-HETE + H2O + NADP+  (cytosol)
   Genes: CYP4F12

12458. MAR00937_EXP_22, EC 1.14.14.1
   arachidonate + H+ + NADPH + O2 → 16(R)-HETE + H2O + NADP+  (cytosol)
   Genes: CYP4X1

12459. MAR00937_EXP_23, EC 1.14.14.1
   arachidonate + H+ + NADPH + O2 → 16(R)-HETE + H2O + NADP+  (cytosol)
   Genes: CYP4F8

12460. MAR00937_EXP_24, EC 1.14.14.1
   arachidonate + H+ + NADPH + O2 → 16(R)-HETE + H2O + NADP+  (cytosol)
   Genes: CYP2B6

12461. MAR00937_EXP_25, EC 1.14.14.1
   arachidonate + H+ + NADPH + O2 → 16(R)-HETE + H2O + NADP+  (cytosol)
   Genes: CYP2F1

12462. MAR00937_EXP_26, EC 1.14.14.1
   arachidonate + H+ + NADPH + O2 → 16(R)-HETE + H2O + NADP+  (cytosol)
   Genes: CYP2A13

12463. MAR00937_EXP_27, EC 1.14.14.1
   arachidonate + H+ + NADPH + O2 → 16(R)-HETE + H2O + NADP+  (cytosol)
   Genes: CYP2A7

12464. MAR00937_EXP_28, EC 1.14.14.1
   arachidonate + H+ + NADPH + O2 → 16(R)-HETE + H2O + NADP+  (cytosol)
   Genes: CYP2A6

12465. MAR00937_EXP_3, EC 1.14.14.1
   arachidonate + H+ + NADPH + O2 → 16(R)-HETE + H2O + NADP+  (cytosol)
   Genes: CYP3A5

12466. MAR00937_EXP_4, EC 1.14.14.1
   arachidonate + H+ + NADPH + O2 → 16(R)-HETE + H2O + NADP+  (cytosol)
   Genes: CYP2C18

12467. MAR00937_EXP_5, EC 1.14.14.1
   arachidonate + H+ + NADPH + O2 → 16(R)-HETE + H2O + NADP+  (cytosol)
   Genes: CYP2E1

12468. MAR00937_EXP_6, EC 1.14.14.1
   arachidonate + H+ + NADPH + O2 → 16(R)-HETE + H2O + NADP+  (cytosol)
   Genes: CYP2J2